One subsystem of AGORA2 Escherichia coli KTE212, a genome-scale metabolic model of Escherichia coli KTE212, version 2.01: 18 reactions and 32 genes.

1. N-Acetylneuraminate lyase, EC 4.1.3.3
   N-acetylneuraminate → N-acetyl-D-mannosamine + Pyruvate  (cytosol)
   Genes: (A15Y_RS05390 or WP_000224714.1) or (WP_000224714.1 or A15Y_RS05390)
   Rhea 23299; KEGG R01811; MetaNetX MNXR95296

2. N-Acetyl-D-Mannosamine Kinase, EC 2.7.1.60
   N-acetyl-D-mannosamine + ATP → N-acetyl-D-mannosamine 6-phosphate(2-) + ADP + H+  (cytosol)
   Genes: A15Y_RS05405 or WP_001544127.1
   Rhea 25256; KEGG R02705; MetaNetX MNXR95805

3. N-acetylmannosamine 6-phosphate epimerase, EC 5.1.3.9
   N-acetyl-D-mannosamine 6-phosphate(2-) ⇌ N-acetyl-D-glucosamine 6-phosphate(2-)  (cytosol)
   Genes: WP_001300570.1 or A15Y_RS05400
   MetaNetX MNXR81674

4. Phosphoacetylglucosamine Mutase, EC 5.4.2.3
   N-acetyl-D-glucosamine 6-phosphate(2-) ⇌ N-Acetyl-D-glucosamine 1-phosphate  (cytosol)
   Genes: WP_000090611.1 or A15Y_RS21780 or WP_000816480.1
   MetaNetX MNXR95250

5. UDP-N-Acetylglucosamine Diphosphorylase, EC 2.7.7.23
   N-Acetyl-D-glucosamine 1-phosphate + H+ + UTP → Diphosphate + UDP-N-acetyl-alpha-D-glucosamine(2-)  (cytosol)
   Genes: 1181758.3.4075_5_4.peg
   MetaNetX MNXR105033

6. UDP-N-acetylglucosamine 2-epimerase, EC 5.1.3.14
   UDP-N-acetyl-alpha-D-glucosamine(2-) ⇌ UDP-N-acetyl-D-mannosamine  (cytosol)
   Genes: A15Y_RS02660 or WP_000866670.1
   MetaNetX MNXR55976

7. UDP-N-acetyl-D-mannosamine oxidoreductase, EC 1.1.1.336
   H2O + 2 NAD+ + UDP-N-acetyl-D-mannosamine → 3 H+ + 2 NADH + UDP-N-acetyl-D-mannosaminouronate  (cytosol)
   Genes: WP_000006621.1 or A15Y_RS02655
   MetaNetX MNXR55975

8. UDP-N-acetyl-D-glucosamine 2-epimerase (Hydrolysis), EC 3.2.1.183, 5.1.3.14, 5.1.3.7
   H2O + UDP-N-acetyl-alpha-D-glucosamine(2-) ⇌ N-acetyl-D-mannosamine + H+ + UDP  (cytosol)
   Genes: A15Y_RS02660 or WP_000866670.1
   KEGG R00414; MetaNetX MNXR105025

9. N-Acetyl-D-mannosamine 6-phosphate hydrolase
   N-acetyl-D-mannosamine + phosphate ⇌ N-acetyl-D-mannosamine 6-phosphate(2-) + H2O  (cytosol)
   Genes: WP_001299673.1

10. UDP-N-Acetylglucosamine 4-Epimerase, EC 5.1.3.7
   UDP-N-acetyl-alpha-D-glucosamine(2-) ⇌ UDP-N-acetyl-D-galactosamine(2-)  (cytosol)
   Genes: A15Y_RS17750 or (A15Y_RS11035 or WP_001265438.1 or A15Y_RS17750)
   MetaNetX MNXR55978

11. UDP-N-acetylglucosamine acyltransferase, EC 2.3.1.129
   (R)-3-Hydroxytetradecanoyl-[acyl-carrier protein] + UDP-N-acetyl-alpha-D-glucosamine(2-) ⇌ acyl carrier protein + UDP-3-O-(3-hydroxytetradecanoyl)-N-acetylglucosamine  (cytosol)
   Genes: WP_000565966.1 or A15Y_RS20820
   MetaNetX MNXR38095

12. UDP-N-acetylglucosamine 1-carboxyvinyltransferase (EC 2.5.1.7)
   Phosphoenolpyruvate + UDP-N-acetyl-alpha-D-glucosamine(2-) ⇌ phosphate + UDP-N-acetyl-3-O-(1-carboxyvinyl)-D-glucosamine  (cytosol)
   Genes: A15Y_RS05545 or WP_000357259.1
   MetaNetX MNXR55980

13. N-Acetylglucosamine-6-Phosphate Deacetylase, EC 3.5.1.25
   N-acetyl-D-glucosamine 6-phosphate(2-) + H2O → Acetate + D-Glucosamine 6-phosphate  (cytosol)
   Genes: WP_001300610.1 or WP_000271170.1 or A15Y_RS18120
   Rhea 22939; KEGG R02059; MetaNetX MNXR95528

14. Glucosamine-6-Phosphate Deaminase, EC 3.5.99.6
   D-Glucosamine 6-phosphate + H2O → D-Fructose 6-phosphate + Ammonium  (cytosol)
   Genes: WP_001237072.1 or A15Y_RS18115 or WP_000766901.1
   Rhea 12175; KEGG R00765; MetaNetX MNXR99905

15. Glutamine-Fructose-6-Phosphate Transaminase, EC 2.6.1.16
   D-Fructose 6-phosphate + L-glutamine → D-Glucosamine 6-phosphate + L-glutamate  (cytosol)
   Genes: 1181758.3.4074.peg
   MetaNetX MNXR100107

16. Hexosaminidase, EC 3.2.1.52
   N,N-diacetylchitobiose + H2O ⇌ 2 N-acetyl-D-glucosamine  (cytosol)
   Genes: WP_000529332.1
   MetaNetX MNXR5635

17. UDPglucosamine 4-epimerase
   UDP-glucosamine ⇌ UDP-galactosamine  (cytosol)
   Genes: A15Y_RS11035 or WP_001265438.1 or A15Y_RS17750

18. Hexokinase (D-Glucosamine:ATP), EC 2.7.1.1, 2.7.1.8
   ATP + D-Glucosamine → ADP + D-Glucosamine 6-phosphate + H+  (cytosol)
   Genes: WP_001208132.1 or A15Y_RS10440
   Rhea 10951; KEGG R01961; MetaNetX MNXR100613

Genes: WP_000090611.1, A15Y_RS21780, WP_000816480.1, A15Y_RS05390, WP_000224714.1, WP_001300610.1, WP_000271170.1, A15Y_RS18120, WP_000529332.1, WP_001300570.1, A15Y_RS05400, A15Y_RS05405, WP_001544127.1, WP_001299673.1, A15Y_RS11035, WP_001265438.1, A15Y_RS17750, WP_001237072.1, A15Y_RS18115, WP_000766901.1, 1181758.3.4074.peg, WP_001208132.1, A15Y_RS10440, WP_000006621.1, A15Y_RS02655, A15Y_RS02660, WP_000866670.1, WP_000565966.1, A15Y_RS20820, A15Y_RS05545, WP_000357259.1, 1181758.3.4075_5_4.peg

Subsystem: Aminosugar metabolism